One subsystem of KBase model GCF_001307195.1, a genome-scale metabolic model of Acinetobacter equi: 9 reactions and 6 genes.
The model file names no subsystems; reactions are grouped by the subsystem or pathway that their identifiers have in BiGG, VMH, KEGG or MetaCyc, so a group may be only a fragment of its pathway.

- H2O + N-acetyl-LL-2,6-diaminopimelate <=> Acetate + LL-2,6-Diaminopimelate in the cytosol. N6-Acetyl-LL-2,6-diaminoheptanedioate amidohydrolase (EC 3.5.1.47), encoded by AOY20_RS13850.
- LL-2,6-Diaminopimelate <=> meso-2,6-Diaminopimelate in the cytosol. LL-2,6-Diaminoheptanedioate 2-epimerase (EC 5.1.1.7), encoded by AOY20_RS14165.
- ATP + meso-2,6-Diaminopimelate + UDP-N-acetylmuramoyl-L-alanyl-D-glutamate => ADP + Phosphate + H+ + UDP-N-acetylmuramoyl-L-alanyl-D-gamma-glutamyl-meso-2-6-diaminopimelate in the cytosol. UDP-N-acetylmuramoyl-L-alanyl-D-glutamate:(L)-meso-2,6-diaminoheptanedioate gamma-ligase (ADP-forming) (EC 6.3.2.13), encoded by AOY20_RS05215.
- ATP + Ala-Ala + UDP-N-acetylmuramoyl-L-alanyl-D-gamma-glutamyl-meso-2-6-diaminopimelate => ADP + Phosphate + H+ + UDP-N-acetylmuramoyl-L-alanyl-D-glutamyl-6-carboxy-L-lysyl-D-alanyl- D-alanine in the cytosol. UDP-N-acetylmuramoyl-L-alanyl-D-glutamyl-meso-2,6-diaminoheptanedioate:D-alanyl-D-alanine ligase(ADP-forming) (EC 6.3.2.10, 6.3.2.15), no gene assigned.
- H+ + meso-2,6-Diaminopimelate => CO2 + L-Lysine in the cytosol. meso-2,6-diaminoheptanedioate carboxy-lyase (L-lysine-forming) (EC 4.1.1.20), encoded by AOY20_RS14170.
- H2O + N-Succinyl-L-2,6-diaminopimelate <=> Succinate + LL-2,6-Diaminopimelate in the cytosol. N-Succinyl-LL-2,6-diaminoheptanedioate amidohydrolase (EC 3.5.1.18), encoded by AOY20_RS07780.
- L-2-Amino-6-oxopimelate => H2O + H+ + tetrahydrodipicolinate in the cytosol. rxn03012 (EC 3.5.99.-), no gene assigned.
- CoA + N-Succinyl-L-2-amino-6-oxopimelate => H2O + Succinyl-CoA + tetrahydrodipicolinate in the cytosol. Succinyl-CoA:2,3,4,5-tetrahydropyridine-2,6-dicarboxylate N-succinyltransferase (EC 2.3.1.117), encoded by AOY20_RS13720.
- NADPH + H+ + Dihydrodipicolinate => NADP + tetrahydrodipicolinate in the cytosol. 2,3,4,5-Tetrahydrodipicolinate:NADP+ oxidoreductase (EC 1.3.1.26), no gene assigned.

Genes: AOY20_RS14165, AOY20_RS13850, AOY20_RS05215, AOY20_RS14170, AOY20_RS13720, AOY20_RS07780

Subsystem: Lysine biosynthesis